Reactions with no subsystem in Homo sapiens
Subsystem of GeneralModelUpdatedV2 (HelikarLab/COMO), a genome-scale metabolic model of Homo sapiens. It holds 3 reactions and 1 gene.

1. AIRCr_PRASCS
   ATP + CO2 + L-Aspartate + 5-Amino-1-(5-Phospho-D-Ribosyl)Imidazole <-> 3 H+ + ADP + Orthophosphate + (S)-2-[5-Amino-1-(5-Phospho-D-Ribosyl)Imidazole-4-Carboxamido]Succinate  (cytosol)

2. r0683
   Propanoyl Coenzyme A + Ubiquinone-10 -> Ubiquinol-10 + acryloyl-CoA(4-)  (mitochondrion)
   Genes: ACTN3

3. biomass_reaction_Mphage
   25.1735 H2O + 25.1735 ATP + 0.42443 L-Glutamate + 0.28276 L-Aspartate + 0.048664 AMP + 0.021495 Deoxyadenosine Monophosphate + 0.042373 Cytidine 5'-Monophosphate + 0.011499 Lysophosphatidic Acid + 0.39656 L-Alanine + 0.21541 L-Asparagine + 0.12715 L-Cysteine + 0.28044 L-Glutamine + 0.36695 Glycine + 0.47668 L-Serine + 0.30366 L-Threonine + 0.35185 L-Lysine + 0.32572 L-Arginine + 0.12657 L-Methionine + 0.0037417 1-Phosphatidyl-1D-Myo-Inositol + 0.0036682 Diglyceride + 0.031527 Phosphatidylcholine + 0.021107 Phosphatidylethanolamine + 0.020931 Cholesterol + 0.008918 Phosphatidylglycerol + 0.014937 Deoxycytidylic Acid + 0.0027424 Triglyceride + 0.0013616 Tetradecanoic Acid + 0.0048508 Hexadecanoate (N-C16:0) + 0.0012223 Hexadecenoate (N-C16:1) + 0.0047367 Octadecanoate (N-C18:0) + 0.0038531 Octadecenoate (N-C18:1) + 0.52803 D-Glucose 6-Phosphate + 0.043711 Guanosine-5'-Monophosphate + 0.046025 Uridine-5'-Monophosphate + 0.15386 L-Histidine + 0.15619 L-Tyrosine + 0.25953 L-Isoleucine + 0.58061 L-Leucine + 0.069674 L-Tryptophan + 0.21425 L-Phenylalanine + 0.34663 L-Proline + 0.0010247 Phosphatidylserine + 0.0070497 Sphingomyelin + 0.34721 L-Valine + 0.014937 Dgmp + 0.021495 Deoxythymidine-5'-Phosphate -> 25.1735 H+ + 25.1735 ADP + 25.1735 Orthophosphate  (cytosol)